Pentose phosphate pathway in Burkholderia pseudomallei (strain 1106a)
Subsystem of Path2Models BMID000000140628, a genome-scale metabolic model of Burkholderia pseudomallei (strain 1106a). It holds 33 reactions and 55 genes.
The model assigns no subsystems; reactions are grouped by the KEGG pathway of their KEGG reaction, so a group may be only a fragment of its pathway. Arrows are two-way because the pipeline did not curate directions.

reaction | equation | compartment | EC | gene rule | PMID
MNXR2184_i: D-fructose-1,6-bisphosphate D-glyceraldehyde-3-phosphate-lyase (glycerone-phosphate-forming) | D-fructofuranose 1,6-bisphosphate(4-) ⇌ D-glyceraldehyde 3-phosphate + glycerone phosphate | intracellular | 4.1.2.13 | BURPS1106A_0841 or MetaCyc_GHVF_6005_MONOMER or MetaCyc_GHVF_637_MONOMER or MetaCyc_GHVF_840_MONOMER | -
MNXR1488_i: 2-dehydro-3-deoxy-D-gluconate-6-phosphate D-glyceraldehyde-3-phosphate-lyase | pyruvate + D-glyceraldehyde 3-phosphate ⇌ 2-dehydro-3-deoxy-6-phosphonato-D-gluconate(3-) | intracellular | 4.1.2.-, 4.1.2.14 | BURPS1106A_3441 or MetaCyc_GHVF_3441_MONOMER | -
MNXR1485_i: ATP:2-dehydro-3-deoxy-D-gluconate 6-phosphotransferase | H(+) + 2-dehydro-3-deoxy-6-phosphonato-D-gluconate(3-) + ADP ⇌ ATP + 2-dehydro-3-deoxy-D-gluconate | intracellular | 2.7.1.45 | BURPS1106A_2154 or BURPS1106A_2198 | -
MNXR1874_i: 6-Phospho-D-gluconate hydro-lyase(2-dehydro-3-deoxy-6-phospho-D-gluconate-forming) | H2O + 2-dehydro-3-deoxy-6-phosphonato-D-gluconate(3-) ⇌ 6-phosphonatooxy-D-gluconate | intracellular | 4.2.1.12 | BURPS1106A_3442 or MetaCyc_GHVF_3442_MONOMER | -
MNXR2793_i: 6-phospho-D-gluconate:NADP+ 2-oxidoreductase (decarboxylating) | CO(2) + D-ribulose 5-phosphate(2-) + NADPH ⇌ 6-phosphonatooxy-D-gluconate + NADP(+) | intracellular | 1.1.1.-, 1.1.1.44 | BURPS1106A_A2376 or MetaCyc_GHVF_6458_MONOMER | -
MNXR4190_i: 6-Phospho-D-glucono-1,5-lactone lactonohydrolase | H2O + 6-O-phosphono-D-glucono-1,5-lactone ⇌ H(+) + 6-phosphonatooxy-D-gluconate | intracellular | 3.1.1.31 | BURPS1106A_3054 or MetaCyc_GHVF_3054_MONOMER | -
MNXR2794_i: ATP:D-Gluconate 6-phosphotransferase | H(+) + 6-phosphonatooxy-D-gluconate + ADP ⇌ ATP + D-gluconate | intracellular | 2.7.1.12 | BURPS1106A_1925 or BURPS1106A_3437 or MetaCyc_GHVF_3437_MONOMER | -
MNXR5689_i: D-Glucono-1,5-lactone lactonohydrolase | H2O + D-glucono-1,5-lactone ⇌ H(+) + D-gluconate | intracellular | 3.1.1.17 | BURPS1106A_A0044 or MetaCyc_GHVF_4129_MONOMER | -
MNXR6884_i: D-gluconate:NADP+ 2-oxidoreductase | H(+) + 2-dehydro-D-gluconate + NADPH ⇌ D-gluconate + NADP(+) | intracellular | 1.1.1.215 | BURPS1106A_2151 or MetaCyc_GHVF_2152_MONOMER | -
MNXR59281_i: D-Gluconate:(acceptor) 2-oxidoreductase | H(+) + D-gluconate + FAD ⇌ H(+) + FADH2 + 2-dehydro-D-gluconate | intracellular | 1.1.99.3 | BURPS1106A_2151 | -
MNXR8260_i: ATP:2-dehydro-D-gluconate 6-phosphate | H(+) + 6-phospho-2-dehydro-D-gluconate(3-) + ADP ⇌ ATP + 2-dehydro-D-gluconate | intracellular | 2.7.1.13 | MetaCyc_GHVF_2154_MONOMER | -
MNXR2456_i: D-glucose-6-phosphate:NADP+ 1-oxidoreductase | H(+) + 6-O-phosphono-D-glucono-1,5-lactone + NADPH ⇌ NADP(+) + beta-D-glucose 6-phosphate(2-) | intracellular | 1.1.1.49 | BURPS1106A_3053 or MetaCyc_GHVF_3053_MONOMER | -
MNXR6501_i: alpha-D-Glucose 6-phosphate ketol-isomerase | alpha-D-glucose 6-phosphate(2-) ⇌ beta-D-glucose 6-phosphate(2-) | intracellular | 5.1.3.15, 5.3.1.9 | BURPS1106A_2347 | -
MNXR6068_i: beta-D-Glucose:NADP+ 1-oxoreductase | H(+) + D-glucono-1,5-lactone + NADPH ⇌ beta-D-glucose + NADP(+) | intracellular | 1.1.1.119, 1.1.1.47 | MetaCyc_GHVF_5431_MONOMER or MetaCyc_GHVF_5432_MONOMER or MetaCyc_GHVF_5433_MONOMER or MetaCyc_GHVF_1269_MONOMER | -
MNXR4191_i: 6-phospho-D-gluconate:NADP+ 2-oxidoreductase | H(+) + 6-phospho-2-dehydro-D-gluconate(3-) + NADPH ⇌ 6-phosphonatooxy-D-gluconate + NADP(+) | intracellular | 1.1.1.43 | MetaCyc_GHVF_2152_MONOMER | -
MNXR1794_i: 2-deoxy-D-ribose-5-phosphate acetaldehyde-lyase (D-glyceraldehyde-3-phosphate-forming) | D-glyceraldehyde 3-phosphate + acetaldehyde ⇌ 2-deoxy-D-ribofuranose 5-phosphate(2-) | intracellular | 4.1.2.4 | BURPS1106A_A2666 or MetaCyc_GHVF_6748_MONOMER | -
MNXR34453_i: R02750 | H(+) + 2-deoxy-D-ribofuranose 5-phosphate(2-) + ADP ⇌ ATP + Deoxyribose | intracellular | 2.7.1.15 | BURPS1106A_1871 or BURPS1106A_A1183 | -
MNXR4396_i: 2-deoxy-D-ribose 1-phosphate 1,5-phosphomutase | 2-deoxy-alpha-D-ribose 1-phosphate(2-) ⇌ 2-deoxy-D-ribofuranose 5-phosphate(2-) | intracellular | 5.4.2.7 | - | -
MNXR56324_i: Sedoheptulose-7-phosphate:D-glyceraldehyde-3-phosphate glycolaldehyde transferase | sedoheptulose 7-phosphate(2-) + D-glyceraldehyde 3-phosphate ⇌ D-xylulose 5-phosphate(2-) + D-ribose 5-phosphate | intracellular | 2.2.1.1 | BURPS1106A_2568 or BURPS1106A_2569 or BURPS1106A_3468 or MetaCyc_GHVF_3468_MONOMER | -
MNXR55861_i: ATP:D-ribose-5-phosphate diphosphotransferase | H(+) + AMP + 5-phosphoribosyl diphosphate ⇌ ATP + D-ribose 5-phosphate | intracellular | 2.7.6.1 | BURPS1106A_0585 or MetaCyc_GHVF_584_MONOMER | -
MNXR57089_i: ATP:D-ribose 5-phosphotransferase | H(+) + ADP + D-ribose 5-phosphate ⇌ ATP + beta-D-ribose | intracellular | 2.7.1.15 | BURPS1106A_1871 or BURPS1106A_A1183 | -
MNXR55894_i: D-ribose-5-phosphate aldose-ketose-isomerase | D-ribulose 5-phosphate(2-) ⇌ D-ribose 5-phosphate | intracellular | 5.3.1.20, 5.3.1.6 | BURPS1106A_1820 or BURPS1106A_A0359 or MetaCyc_GHVF_4444_MONOMER or MetaCyc_GHVF_1821_MONOMER | -
MNXR55844_i: D-Ribose 1,5-phosphomutase | alpha-D-ribose 1-phosphate(2-) ⇌ D-ribose 5-phosphate | intracellular | 5.4.2.2, 5.4.2.7 | BURPS1106A_3119 | -
MNXR4653_i: D-Ribulose-5-phosphate 3-epimerase | D-xylulose 5-phosphate(2-) ⇌ D-ribulose 5-phosphate(2-) | intracellular | 5.1.3.1 | BURPS1106A_3581 or MetaCyc_GHVF_3582_MONOMER | -
MNXR35646_i: D-Fructose 6-phosphate:D-glyceraldehyde-3-phosphate glycolaldehyde transferase | D-xylulose 5-phosphate(2-) + D-erythrose 4-phosphate(2-) ⇌ D-glyceraldehyde 3-phosphate + beta-D-fructofuranose 6-phosphate(2-) | intracellular | 2.2.1.1 | BURPS1106A_2568 or BURPS1106A_2569 or BURPS1106A_3468 or MetaCyc_GHVF_3468_MONOMER | -
MNXR35645_i: sedoheptulose-7-phosphate:D-glyceraldehyde-3-phosphate glyceronetransferase | D-erythrose 4-phosphate(2-) + beta-D-fructofuranose 6-phosphate(2-) ⇌ sedoheptulose 7-phosphate(2-) + D-glyceraldehyde 3-phosphate | intracellular | 2.2.1.2 | BURPS1106A_1174 or MetaCyc_GHVF_1173_MONOMER | -
MNXR39694_i: ATP:D-fructose-6-phosphate 1-phosphotransferase | H(+) + D-fructofuranose 1,6-bisphosphate(4-) + ADP ⇌ ATP + beta-D-fructofuranose 6-phosphate(2-) | intracellular | 2.7.1.11 | BURPS1106A_A2659 or BURPS1106A_2987 or MetaCyc_GHVF_6741_MONOMER | -
MNXR39683_i: D-Fructose-1,6-bisphosphate 1-phosphohydrolase | H2O + D-fructofuranose 1,6-bisphosphate(4-) ⇌ beta-D-fructofuranose 6-phosphate(2-) + phosphate | intracellular | 3.1.3.11 | BURPS1106A_2987 or BURPS1106A_A2659 or MetaCyc_GHVF_2987_MONOMER | -
MNXR35757_i: alpha-D-Glucose 6-phosphate ketol-isomerase | beta-D-fructofuranose 6-phosphate(2-) ⇌ alpha-D-glucose 6-phosphate(2-) | intracellular | 5.3.1.9 | BURPS1106A_2347 or MetaCyc_GHVF_2347_MONOMER | -
MNXR39702_i: ADP:D-fructose-6-phosphate 1-phosphotransferase | H(+) + AMP + D-fructofuranose 1,6-bisphosphate(4-) ⇌ ADP + beta-D-fructofuranose 6-phosphate(2-) | intracellular | 2.7.1.146 | BURPS1106A_2987 or BURPS1106A_A2659 | -
MNXR55872_i: ATP:ribose-1,5-bisphosphate phosphotransferase | 5-phosphoribosyl diphosphate + ADP ⇌ ATP + alpha-D-ribose 1,5-bisphosphate | intracellular | 2.7.4.23 | BURPS1106A_3349 | -
MNXR56635_i: D-glucose:acceptor 1-oxidoreductase | AH2 + D-glucono-1,5-lactone ⇌ D-glucopyranose + an oxidized electron acceptor | intracellular | 1.1.99.10, 1.1.99.35 | MetaCyc_GHVF_5431_MONOMER or MetaCyc_GHVF_5432_MONOMER or MetaCyc_GHVF_5433_MONOMER | -
MNXR2757_i: ATP:(R)-glycerate 2-phosphotransferase | H(+) + 2-phospho-D-glycerate + ADP ⇌ D-glycerate + ATP | intracellular | 2.7.1.165, 2.7.1.31 | MetaCyc_GHVF_4258_MONOMER | -